KBase model GCF_000186265.1: Histidine metabolism
Organism: Cellulophaga algicola DSM 14237
15 reactions and 13 genes.
The model file names no subsystems; reactions are grouped by the subsystem or pathway that their identifiers have in BiGG, VMH, KEGG or MetaCyc, so a group may be only a fragment of its pathway.

reaction | equation | compartment | EC | gene rule | PMID
rxn02320_c0: 5-Amino-2-oxopentanoate:2-oxoglutarate aminotransferase | 2-Oxoglutarate + L-histidinol-phosphate <=> L-Glutamate + imidazole acetol-phosphate | cytosol | 2.6.1.9 | CELAL_RS20610 | -
rxn01639_c0: N-Formimino-L-glutamate formiminohydrolase | L-Glutamate + Formamide => H2O + N-Formimino-L-glutamate | cytosol | 3.5.3.8 | CELAL_RS09810 | -
rxn00789_c0: 1-(5-phospho-D-ribosyl)-ATP:diphosphate phospho-alpha-D-ribosyl-transferase | ATP + PRPP => PPi + H+ + Phosphoribosyl-ATP | cytosol | 2.4.2.17 | CELAL_RS20625 | -
rxn02834_c0: Phosphoribosyl-ATP pyrophosphohydrolase | H2O + Phosphoribosyl-ATP => PPi + 2 H+ + Phosphoribosyl-AMP | cytosol | 3.6.1.31 | CELAL_RS20580 | -
rxn02835_c0: 1-(5-phospho-D-ribosyl)-AMP 1,6-hydrolase | H2O + Phosphoribosyl-AMP <=> phosphoribosylformiminoaicar-phosphate | cytosol | 3.5.4.19 | CELAL_RS20580 | -
rxn03175_c0: N-(5'-Phospho-D-ribosylformimino)-5-amino-1- (5''-phospho-D-ribosyl)-4-imidazolecarboxamide ketol-isomerase | H+ + phosphoribosylformiminoaicar-phosphate <=> phosphoribulosylformimino-AICAR-phosphate | cytosol | 5.3.1.16 | CELAL_RS20590 | -
rxn03135_c0: Imidazole-glycerol-3-phosphate synthase | L-Glutamine + phosphoribulosylformimino-AICAR-phosphate => L-Glutamate + 2 H+ + D-erythro-imidazol-glycerol-phosphate + AICAR | cytosol | 2.4.2.-, 4.1.3.-, 4.3.2.10 | CELAL_RS20600 and CELAL_RS20585 | -
rxn02473_c0: D-erythro-1-(Imidazol-4-yl)glycerol 3-phosphate hydro-lyase | D-erythro-imidazol-glycerol-phosphate => H2O + imidazole acetol-phosphate | cytosol | 4.2.1.19 | CELAL_RS20605 | -
rxn02160_c0: L-Histidinol-phosphate phosphohydrolase | H2O + L-histidinol-phosphate => Phosphate + L-Histidinol | cytosol | 3.1.3.15 | CELAL_RS20605 | -
rxn02159_c0: L-Histidinol:NAD+ oxidoreductase | NAD + L-Histidinol <=> NADH + H+ + L-Histidinal | cytosol | 1.1.1.23 | CELAL_RS20615 | -
rxn00863_c0: L-Histidinal:NAD+ oxidoreductase | H2O + NAD + L-Histidinal => NADH + 2 H+ + L-Histidine | cytosol | 1.1.1.23 | CELAL_RS20615 | -
rxn00867_c0: L-histidine ammonia-lyase (urocanate-forming) | L-Histidine => NH3 + Urocanate | cytosol | 4.3.1.3 | CELAL_RS09825 | -
rxn02085_c0: 4,5-Dihydro-4-oxo-5-imidazolepropanoate hydro-lyase | H+ + 4-Imidazolone-5-propanoate <=> H2O + Urocanate | cytosol | 4.2.1.49 | CELAL_RS09815 | -
rxn01642_c0: 4-imidazolone-5-propanoate amidohydrolase | H2O + H+ + 4-Imidazolone-5-propanoate => N-Formimino-L-glutamate | cytosol | 3.5.2.7 | CELAL_RS09820 | -
rxn02853_c0: Imidazole acetaldehyde:NAD+ oxidoreductase | H2O + NAD + Imidazole acetaldehyde => NADH + 2 H+ + 4-Imidazoleacetate | cytosol | 1.2.1.3 | CELAL_RS18225 | -